lane122s000603_bin.1.o (franciscozorrilla/soil_auxo): Membrane bioenergetics
Organism: an organism or community that the file does not name
3 reactions and 2 genes.
The model file names no subsystems; reactions are grouped by the subsystem or pathway that their identifiers have in BiGG, VMH, KEGG or MetaCyc, so a group may be only a fragment of its pathway.

reaction | equation | compartment | EC | gene rule | PMID
FMN reductase  NADPH dependent | FMN C17H19N4O9P + H+ + NADPH -> Flavin mononucleotide reduced C17H21N4O9P + NADP+ | cytosol | - | - | -
Menaquinol oxidase  71 protons | 2 H+ [cytosol] + Menaquinol 7 [cytosol] + 0.5 O2 [cytosol] -> H2O [cytosol] + 2 H+ [extracellular space] + Menaquinone 7 [cytosol] | several | - | k141_343800_flag_1_multi_3_0000_len_8682_6 | -
NADH dehydrogenase  Menaquinone 7  no proton | H+ + Menaquinone 7 + NADH -> Menaquinol 7 + NAD+ | cytosol | - | k141_251852_flag_1_multi_2_0000_len_7984_3 | -